AGORA2 Escherichia coli 93 001, a genome-scale metabolic model of Escherichia coli 93 001: subsystems with one or two reactions

Polycyclic aromatic hydrocarbon degradation
1. Salicylate hydroxylase (EC 1.14.13.1) (1H2NPTH)
   1-Hydroxy-2-naphthoate + 2 H+ + NADH + O2 → 1,2-Naphthalenediol + CO2 + H2O + NAD+  (cytosol)
   Genes: WP_000170147.1
2. salicylate,NADH:oxygen oxidoreductase (1-hydroxylating, decarboxylating) (SALCACD), EC 1.14.13.1
   H+ + NADH + O2 + Salicylic acid, o-Hydroxybenzoic acid → Catechol + CO2 + H2O + NAD+  (cytosol)
   Genes: WP_000170147.1

Zeatin biosynthesis
1. 2-Isopentenyl-diphosphate:ATP delta2-isopentenyltransferase (2IPDPIPT)
   ATP + Dimethylallyl diphosphate + H+ ⇌ Isopentenyladenosine-5-triphosphate + Diphosphate  (cytosol)
   Genes: EC93001_RS22060 or WP_000764731.1
2. 2-Isopentenyl-diphosphate:ADP delta2-isopentenyltransferase (IPDPIPT)
   ADP + Dimethylallyl diphosphate + H+ ⇌ Isopnetenyladenosine-5-diphosphate + Diphosphate  (cytosol)
   Genes: WP_000764731.1 or EC93001_RS22060

Toluene degradation
1. (3S)-3-Hydroxyacyl-CoA:NAD+ oxidoreductase (3HACOAOR)
   (Hydroxymethylphenyl)succinyl-CoA + NAD+ ⇌ Benzoylsuccinyl-CoA + H+ + NADH  (cytosol)
   Genes: EC93001_RS25870 or EC93001_RS17550
2. 4-Carboxymethyl-4-methylbut-2-en-1,4-olide methylmutase (CMMBMM)
   4-Methylmuconolactone ⇌ 3-Methylmuconolactone  (cytosol)
   Genes: WP_001295318.1

Carbon fixation pathways in prokaryotes
1. 3-Hydroxypropionyl-CoA hydro-lyase (3HPCOAHL)
   3-hydroxypropanoyl-CoA(4-) ⇌ H2O + acryloyl-CoA(4-)  (cytosol)
   Genes: (EC93001_RS17550 or EC93001_RS25870) or (EC93001_RS14325 or WP_001069467.1)

Glycine, serine and threonine metabolism
1. 2-Aminobut-2-enoate aminohydrolase (spontaneous) (ABAH)
   2-Aminobut-2-enoate + H2O ⇌ 2-Oxobutanoate + Ammonium  (cytosol)
   Genes: EC93001_RS14810

Atrazine degradation
1. biuret amidohydrolase (BUAMDH)
   Biuret + H2O ⇌ Allophanate + Ammonium  (cytosol)
   Genes: EC93001_RS22565 or WP_000114984.1
2. Biuret amidohydrolase (BURTADH)
   Biuret + H2O + H+ ⇌ CO2 + Ammonium + Urea  (cytosol)
   Genes: WP_000114984.1 or EC93001_RS22565

Transport, extracellular
1. Benzamide diffusion extracellular to periplasm (BZAMtex)
   Benzamide [extracellular space] ⇌ Benzamide [periplasm]

C5-branched dibasic acid metabolism
1. (3S)-citryl-CoA oxaloacetate-lyase (acetyl-CoA-forming) (CCOAOAAL)
   (3S)-Citryl-CoA ⇌ Acetyl-CoA + H+ + Oxaloacetate  (cytosol)
   Genes: WP_000478717.1 or EC93001_RS08845

Oxidative phosphorylation
1. Cytochrome c peroxidase (CCP), EC 1.11.1.5
   2 Ferrocytochrome C + Hydrogen peroxide + 2 H+ → 2 Ferricytochrome c + 2 H2O  (cytosol)
   Genes: WP_000784815.1
2. Inorganic Diphosphatase (PPA), EC 3.6.1.1
   H2O + Diphosphate → H+ + 2 phosphate  (cytosol)
   Genes: WP_000055075.1 or EC93001_RS27920

Steroid metabolism
1. 3alpha,7alpha,24-trihydroxy-5beta-cholestanoyl-CoA oxidoreductase (NAD) (CE5166OR)
   25(S)-trihydroxycoprostanoyl-CoA + NAD+ ⇌ 3a,7a-Dihydroxy-5b-24-oxocholestanoyl-CoA + H+ + NADH  (cytosol)
   Genes: EC93001_RS25870 or EC93001_RS17550
2. 11-Deoxycorticosterone ketol-isomerase (DOCTNKI)
   11-deoxycorticosterone ⇌ 20-Hydroxy-3-oxopregn-4-en-21-al  (cytosol)
   Genes: WP_001033899.1 or EC93001_RS20000

Biosynthesis of siderophore group nonribosomal peptides
1. isochorismatase (ICHORT), EC 3.3.2.1
   H2O + Isochorismate → 2,3-Dihydro-2,3-dihydroxybenzoate + Pyruvate  (cytosol)
   Genes: EC93001_RS04585 or WP_000891621.1
2. 2,3-dihydro-2,3-dihydroxybenzoate dehydrogenase (DHBD), EC 1.3.1.28
   2,3-Dihydro-2,3-dihydroxybenzoate + NAD+ ⇌ 2,3-Dihydroxybenzoate + H+ + NADH  (cytosol)
   Genes: EC93001_RS04590

Polyketide sugar unit biosynthesis
1. CDP-4-dehydro-3,6-dideoxy-D-glucose:NAD+ 3-oxydoreductase (DHDDOGOR)
   CDP-4-dehydro-3-6-dideoxy-D-glucose + H2O + NAD+ ⇌ CDP-4-dehydro-6-deoxy-D-glucose + H+ + NADH  (cytosol)
   Genes: WP_000643311.1 or WP_000667043.1
2. CDP-4-dehydro-3,6-dideoxy-D-glucose:NADP+ 3-oxydoreductase (DHDGOR)
   CDP-4-dehydro-3-6-dideoxy-D-glucose + H2O + NADP+ ⇌ CDP-4-dehydro-6-deoxy-D-glucose + H+ + NADPH  (cytosol)
   Genes: WP_000667043.1 or WP_000643311.1

Nicotine degradation
1. 2,3-Dimethylmalate pyruvate-lyase (DMMPL)
   2,3-Dimethylmalate ⇌ Propionate + Pyruvate  (cytosol)
   Genes: WP_000640002.1

Diterpenoid biosynthesis
1. (Gibberellin-9),2-oxoglutarate:oxygen oxidoreductase (3beta-hydroxylating) (G92OGLUOR)
   2-Oxoglutarate + Gibberellin A9 + O2 ⇌ CO2 + Gibberellin A4 + Succinate  (cytosol)
   Genes: WP_000004024.1
2. (Gibberellin-20),2-oxoglutarate:oxygen oxidoreductase (3beta-hydroxylating) (GOGOR)
   2-Oxoglutarate + Gibberellin 20 + O2 → CO2 + Gibberellin 1 + Succinate  (cytosol)
   Genes: WP_000004024.1

Heparan sulfate degradation
1. B-galactosidase (Lactulose) (GALASE_LACTL)
   H2O + Lactulose → D-Fructose + D-Galactose  (cytosol)
   Genes: 1005481.3.3983_12.peg or 1005481.3.620_12.peg

tRNA Charging
1. glutamyl-tRNA reductase (GLUTRR), EC 1.2.1.70
   L-Glutamyl-tRNA(Glu) + H+ + NADPH → L-Glutamate 1-semialdehyde + NADP+ + tRNA (Glu)  (cytosol)
   Genes: EC93001_RS10140 or WP_001299679.1
2. Glutamyl-tRNA synthetase (GLUTRS), EC 6.1.1.17
   ATP + L-glutamate + tRNA (Glu) → AMP + L-Glutamyl-tRNA(Glu) + Diphosphate  (cytosol)
   Genes: EC93001_RS18030

Glycosphingolipid metabolism
1. Beta-Galactosidase (HMR_0819), EC 3.2.1.23
   gibberellin A1(1-) + H2O → GA2 + D-Galactose  (cytosol)
   Genes: EC93001_RS03335 or WP_000177948.1

Arachidonic acid metabolism
1. Glutathione Peroxidase (HMR_0960), EC 1.11.1.9
   5(S)-HPETE(1-) + 2 Reduced glutathione → 5(S)-HETE + Oxidized glutathione + H2O  (cytosol)
   Genes: WP_001154193.1 or EC93001_RS13565

Bile acid synthesis
1. Propanoyl Coenzyme A C-Acyltransferase cytosolic (HMR_1710c)
   3a,7a-Dihydroxy-5b-24-oxocholestanoyl-CoA + CoA → chenodeoxycholoyl coenzyme a + Propanoyl-CoA  (cytosol)
   Genes: WP_001301800.1 or EC93001_RS03325
2. Alcohol Dehydrogenase Bile Acid Biosynthesis (r0739)
   NAD+ + 5beta-cholestane-3alpha,7alpha,26-triol ⇌ H+ + NADH + 3alpha,7alpha-dihydroxy-5beta-cholestan-26-al  (cytosol)
   Genes: EC93001_RS28105 or EC93001_RS03245 or EC93001_RS10295 or EC93001_RS24240 or EC93001_RS12125

Histone phosphorylation
1. [Protein]-L-serine epimerase (LSERE)
   Protein serine ⇌ [Protein]-D-serine  (cytosol)
   Genes: WP_000201819.1 or EC93001_RS26565
2. ATP:protein-L-histidine N(pi)-phosphotransferase (PHPT)
   ATP + Protein histidine → ADP + H+ + Protein N-pros-phosphohistidine  (cytosol)
   Genes: WP_000095707.1 or EC93001_RS21725 or EC93001_RS17330

Limonene and pinene degradation
1. cis-2-Methyl-5-isopropylhexa-2,5-dienal dehydrogenase (MIPHDDH)
   cis-2-Methyl-5-isopropylhexa-2,5-dienal + H2O + NAD+ ⇌ cis-2-Methyl-5-isopropylhexa-2,5-dienoic acid + 2 H+ + NADH  (cytosol)
   Genes: WP_000799956.1 or EC93001_RS23235
2. trans-2-Methyl-5-isopropylhexa-2,5-dienal dehydrogenase (TMIPHDH)
   H2O + NAD+ + trans-2-Methyl-5-isopropylhexa-2,5-dienal ⇌ 2 H+ + NADH + trans-2-Methyl-5-isopropylhexa-2,5-dienoic acid  (cytosol)
   Genes: WP_000799956.1 or EC93001_RS23235

D-Arginine and D-ornithine metabolism
1. Ornithine racemase (ORNR)
   Ornithine ⇌ D-ornithinium(1+)  (cytosol)
   Genes: EC93001_RS25870 or EC93001_RS17550

Cyanoamino acid metabolism
1. (Z)-phenylacetaldehyde-oxime hydro-lyase (PACALDOHL)
   (Z)-Phenylacetaldehyde oxime ⇌ Benzyl cyanide + H2O  (cytosol)
   Genes: EC93001_RS10010 or EC93001_RS27010

CoA catabolism
1. (R)-Pantetheine Amidohydrolase (PNTEH), EC 3.5.1.92
   H2O + pantetheine → cysteaminium + (R)-Pantothenate  (cytosol)
   Genes: WP_000368529.1 or EC93001_RS13740
2. ATP:Pantothenate 4-Phosphotransferase (r0679), EC 2.7.1.33
   N-[(R)-pantothenoyl]-L-cysteinate + ATP ⇌ N-((R)-4-Phosphopantothenoyl)-L-cysteine + ADP + H+  (cytosol)
   Genes: EC93001_RS26580

Lipoate metabolism
1. RE1944 (RE1944C), EC 2.3.1.65
   ATP + Lipoate ⇌ lipoyl-AMP(1-) + Diphosphate  (cytosol)
   Genes: EC93001_RS31220

Isoquinoline alkaloid biosynthesis
1. (R)-reticuline:NADP+ oxidoreductase (RTCLNOR)
   1,2-Dehydroreticulinium + NADPH ⇌ NADP+ + (R)-Reticuline  (cytosol)
   Genes: WP_001143832.1 or EC93001_RS23780
2. S-Adenosyl-L-methionine:unsaturated-phospholipid methyltransferase (SALMMT)
   S-Adenosyl-L-methionine + Phospholipid olefinic fatty acid ⇌ S-Adenosyl-L-homocysteine + H+ + Phospholipid methylene fatty acid  (cytosol)
   Genes: EC93001_RS25815

Carbon fixation in photosynthetic organisms
1. Sedoheptulose 1,7-bisphosphate 1-phosphohydrolase (S17BPH)
   H2O + Sedoheptulose 1,7-bisphosphate → phosphate + Sedoheptulose 7-phosphate  (cytosol)
   Genes: EC93001_RS15775

Selenoamino acid metabolism
1. Se-Adenosylselenohomocysteine Hydrolase (SEAHCYSHYD), EC 3.3.1.1
   H2O + Se-Adenosylselenohomocysteine → Adenosine + Selenohomocysteine  (cytosol)
   Genes: WP_000891621.1
2. Selenophosphate Synthase (SELNPS), EC 2.7.9.3
   ATP + H2O + Selenide → AMP + phosphate + Selenophosphate  (cytosol)
   Genes: EC93001_RS13845 or (WP_000371930.1 or WP_001302096.1)